One subsystem of Gut microbiome atlas model msp_0733, a genome-scale metabolic model of Roseburia sp. CAG:471 (metagenomic species pangenome msp_0733): 5 reactions.
The model file names no subsystems; reactions are grouped by the subsystem or pathway that their identifiers have in BiGG, VMH, KEGG or MetaCyc, so a group may be only a fragment of its pathway.

reaction | equation | compartment | EC | gene rule | PMID
3'-Phospho-5'-adenylyl sulfate 3'(2')-phosphohydrolase | H2O + 3-phosphoadenylylsulfate => Phosphate + H+ + APS | cytosol | 3.1.3.7 | - | -
AMP,sulfite:(FAD) oxidoreductase | APS + FADH2 => FAD + AMP + Sulfite | cytosol | 1.8.99.2 | - | -
hydrogen-sulfide:NADP+ oxidoreductase | 3 NADPH + 4 H+ + Sulfite => 3 H2O + 3 NADP + H2S | cytosol | 1.8.1.2, 1.8.2.2 | - | -
Hydrogen-sulfide:ferredoxin oxidoreductase | 6 H+ + Sulfite + 6 Reducedferredoxin => 3 H2O + H2S + 6 Oxidizedferredoxin | cytosol | 1.8.7.1 | - | -
Sulfur:oxygen oxidoreductase | H2O + O2 + S => H+ + Sulfite | cytosol | 1.13.11.18 | - | -

Subsystem: Sulfur metabolism